Path2Models BMID000000141606: Xylene degradation
Organism: Lactobacillus delbrueckii subsp. bulgaricus (strain ATCC BAA-365)
1 reaction and 1 gene.
The model assigns no subsystems; reactions are grouped by the KEGG pathway of their KEGG reaction, so a group may be only a fragment of its pathway. Arrows are two-way because the pipeline did not curate directions.

reaction | equation | compartment | EC | gene rule | PMID
2-Hydroxy-5-methyl-cis,cis-muconate 2-Oxo-5-methyl-cis-muconate isomerase | 2-Hydroxy-5-methyl-cis,cis-muconate <=> 5-methyl-2-oxo-3-hexene-1,6-dioate | intracellular | 5.3.2.- | LBUL_0042 | -